One subsystem of Path2Models BMID000000140316, a genome-scale metabolic model of Bartonella bacilliformis (strain ATCC 35685 / KC583): 19 reactions and 32 genes.
The model assigns no subsystems; reactions are grouped by the KEGG pathway of their KEGG reaction, so a group may be only a fragment of its pathway. Arrows are two-way because the pipeline did not curate directions.

1. Succinate:CoA ligase (ADP-forming), EC 6.2.1.4, 6.2.1.5
   ADP + phosphate + succinyl-CoA(5-) <=> CoA + succinate(2-) + ATP  (intracellular)
   Genes: sucC [BARBAKC583_0023] or sucD [BARBAKC583_0024]

2. Succinate:(acceptor) oxidoreductase, EC 1.3.5.1, 1.3.99.1
   H(+) + succinate(2-) + FAD <=> H(+) + FADH2 + fumarate(2-)  (intracellular)
   Genes: sdhC [BARBAKC583_0088] or sdhD [BARBAKC583_0089] or sdhA [BARBAKC583_0090] or BARBAKC583_RS00465 [BARBAKC583_0091]

3. (S)-malate hydro-lyase (fumarate-forming), EC 4.2.1.2
   H2O + fumarate(2-) <=> (S)-malate  (intracellular)
   Genes: fumC [BARBAKC583_1174] or MetaCyc_GHRY_1175_MONOMER

4. (S)-malate:NAD+ oxidoreductase, EC 1.1.1.299, 1.1.1.37, 1.1.1.38
   H(+) + NADH(2-) + oxaloacetate <=> NAD(+) + (S)-malate  (intracellular)
   Genes: mdh [BARBAKC583_0022] or MetaCyc_GHRY_22_MONOMER

5. succinyl-CoA:malate CoA-transferase, EC 2.8.3.-
   succinyl-CoA(5-) + (S)-malate <=> (S)-malyl-CoA + succinate(2-)  (intracellular)
   Genes: sucC [BARBAKC583_0023] or sucD [BARBAKC583_0024]

6. 5-methyltetrahydrofolate:NAD+ oxidoreductase, EC 1.5.1.20
   H(+) + NADH(2-) + (6R)-5,10-methylenetetrahydrofolate <=> 5-methyltetrahydrofolate(2-) + NAD(+)  (intracellular)

7. isocitrate hydro-lyase (cis-aconitate-forming), EC 4.2.1.3
   H2O + cis-aconitate(3-) <=> isocitrate(3-)  (intracellular)
   Genes: acnA [BARBAKC583_1282]

8. Isocitrate:NADP+ oxidoreductase (decarboxylating), EC 1.1.1.42
   CO(2) + 2-oxoglutarate + NADPH <=> NADP(+) + isocitrate(3-)  (intracellular)
   Genes: BARBAKC583_RS03615 [BARBAKC583_0743]

9. 5,10-methylenetetrahydrofolate:NADP+ oxidoreductase, EC 1.5.1.5
   (6R)-5,10-methylenetetrahydrofolate + NADP(+) <=> (6R)-5,10-methenyltetrahydrofolate + NADPH  (intracellular)
   Genes: folD [BARBAKC583_0297] or MetaCyc_GHRY_297_MONOMER

10. 5,10-Methenyltetrahydrofolate 5-hydrolase (decyclizing), EC 3.5.4.9, 6.3.4.3
   H2O + (6R)-5,10-methenyltetrahydrofolate <=> H(+) + 10-formyltetrahydrofolate(2-)  (intracellular)
   Genes: folD [BARBAKC583_0297] or MetaCyc_GHRY_297_MONOMER

11. Formate:tetrahydrofolate ligase (ADP-forming), EC 3.5.4.9, 6.3.4.3
   ATP + formate + (6S)-5,6,7,8-tetrahydrofolate <=> 10-formyltetrahydrofolate(2-) + ADP + phosphate  (intracellular)
   Genes: purH [BARBAKC583_0074] or purN [BARBAKC583_0764] or MetaCyc_GHRY_297_MONOMER

12. citrate hydro-lyase (cis-aconitate-forming), EC 4.2.1.3, 4.2.1.4
   H2O + cis-aconitate(3-) <=> citrate  (intracellular)
   Genes: acnA [BARBAKC583_1282] or MetaCyc_GHRY_1283_MONOMER

13. acetyl-CoA:oxaloacetate C-acetyltransferase [(pro-S)-carboxymethyl-forming, ADP-phosphorylating], EC 2.3.3.8, 4.1.3.6
   CoA + citrate + ATP <=> acetyl-CoA(4-) + oxaloacetate + ADP + phosphate  (intracellular)
   Genes: gltA [BARBAKC583_0599]

14. Acetate:CoA ligase (AMP-forming), EC 6.2.1.1
   diphosphate(3-) + AMP + acetyl-CoA(4-) <=> CoA + acetate + ATP  (intracellular)
   Genes: acs [BARBAKC583_0101] or MetaCyc_GHRY_101_MONOMER

15. Acetyl-CoA:carbon-dioxide ligase (ADP-forming), EC 6.4.1.2
   H(+) + malonyl-CoA(5-) + ADP + phosphate <=> acetyl-CoA(4-) + ATP + bicarbonate  (intracellular)
   Genes: BARBAKC583_RS00210 [BARBAKC583_0040] or accC [BARBAKC583_0761] or accB [BARBAKC583_0762] or accD [BARBAKC583_1351]

16. pyruvate:ferredoxin 2-oxidoreductase (CoA-acetylating), EC 1.2.7.-, 1.2.7.1
   H(+) + CO(2) + reduced ferredoxin + acetyl-CoA(4-) <=> CoA + oxidized ferredoxin + pyruvate  (intracellular)
   Genes: lpdA [BARBAKC583_0027] or pdhA [BARBAKC583_0534] or BARBAKC583_RS02575 [BARBAKC583_0535] or BARBAKC583_RS02580 [BARBAKC583_0536] or lpdA [BARBAKC583_0537]

17. 2-oxoglutarate:ferredoxin oxidoreductase (decarboxylating), EC 1.2.7.3
   2 H(+) + CO(2) + 2 reduced ferredoxin + succinyl-CoA(5-) <=> CoA + 2 oxidized ferredoxin + 2-oxoglutarate  (intracellular)
   Genes: BARBAKC583_RS00135 [BARBAKC583_0025] or odhB [BARBAKC583_0026] or lpdA [BARBAKC583_0027] or lpdA [BARBAKC583_0537]

18. ATP:pyruvate,phosphate phosphotransferase, EC 2.7.9.1
   pyruvate + ATP + phosphate <=> H(+) + diphosphate(3-) + AMP + phosphoenolpyruvate  (intracellular)
   Genes: ppdK [BARBAKC583_0418] or MetaCyc_GHRY_418_MONOMER

19. ATP:pyruvate,water phosphotransferase, EC 2.7.9.2
   H2O + pyruvate + ATP <=> 2 H(+) + AMP + phosphoenolpyruvate + phosphate  (intracellular)
   Genes: MetaCyc_GHRY_418_MONOMER

Subsystem: Carbon fixation pathways in prokaryotes